Exchange and demand reactions in Actinomyces oris
Subsystem of 544580.0 (lanl/friendlyNets), a genome-scale metabolic model of Actinomyces oris. It holds 103 reactions.

Boundary reactions, extracellular space, both ways: H+; Fumarate; Nitrite; Urea; Succinate; L-methionine R-oxide; Pb; Glycine; ARSENOBETAINE; L-alanylglycine; ala-L-Thr-L; PPi; ala-L-glu-L; Salicin; L-Proline; Na+; Cd2+; GLUM; D-Fructose; L-Glutamate; Cu2+; D-Mannitol; Cys-Gly; Ni2+; Fe2+; Maltose; Glycerol; Gly-Met; Phosphate; L-Methionine; Zn2+; fe3; ala-L-asp-L; D-Glucose; Sucrose; Dulcose; Taurine; Gly-Phe; D-Serine; L-Serine; D-Methionine; L-Aspartate; N-Acetyl-D-glucosamine; L-Alanine; Butyro-betaine; Gly-Cys; Ursin; Gly-Gln; L-Asparagine; Allantoin; Citrate; Sorbitol; D-Alanine; Galactose; Cytosine; Molybdate; D-Mannose; Thiamin; L-Lactate; L-Lysine; BET; K+; Gly-Tyr; Sulfate; L-Methionine S-oxide; Cl-; Hg2+; Ala-Leu; Nitrate; gly-asp-L; Fe(III)dicitrate; TRHL; crotonobetaine; gly-pro-L; Gly-Leu; BIOT; Choline; gly-glu-L; Ala-Gln; Uracil; met-L-ala-L; gly-asn-L; Thymine; Ala-His; L-Malate; L-Inositol; Ala-Ala; H2O; Mg; O2; CO2; Enterobactin; Fe-enterochlin.
Boundary reactions, cytosol, leaves the system: Biomass; glycogen(n-1); S-Adenosyl-4-methylthio-2-oxobutanoate.
Boundary reactions, extracellular space, enters the system: Mn2+; Folate; GSH; Co2+; Ca2+; 1,2-Diacyl-sn-glycerol dioctadecanoyl.
Boundary reactions, extracellular space, leaves the system: 7-8-Diaminononanoate.